Cardiolipin Biosynthesis CL(10:0/16:0/18:0/28:1(9Z)) (SMP0004440, PW005238)

Organism: Saccharomyces cerevisiae
Category: Metabolite Pathway / Metabolic

Summary:
The biosynthesis of cardiolipin (CL) begins in the endoplasmic reticulum. Glycerone phosphate interacts with an NADPH resulting in the release of NADP and glycerol 3-phosphate. Glycerol 3-phosphate reacts with glycerol-3-phosphate O-acyltransferase resulting in the release of 1-acyl-sn-glycerol 3-phosphate (lysophosphatidic acid or LysoPA). The resulting compound reacts with an acyl-CoA via lysophosphatidate acyltransferase, resulting in the release of a phosphatidic acid (PA or 1,2-diacyl-sn-glycerol 3-phosphate). Phosphatidic acid is transported to the mitochondrial outer membrane. Once in, it gets transported into the mitochondrial inner membrane. The phosphatidic acid reacts with cytidine triphosphate through a phosphatidate cytidyltransferase resulting in the release of a CDP-diacylglycerol (CDP-DG). The resulting compound reacts with a glycerol 3-phosphate through a CDP-diacylglycerol-glycerol-3-phosphate 3-phosphatidyltransferase resulting in the release of cytidine monophosphate and phosphatidylglycerophosphate (PGP). PGP reacts with phosphatidylglycerophosphatase GEP4 resulting in the release of phosphatidylglycerol (PG). PG reacts with a CDP-DG through a cardiolipin synthase resulting in the release of CL and cytidine monophosphate. Cardiolipin remodelling begins with the removal of an acyl chain to form 1-monolysocardiolipin (1-MLCL) via the lipase Cld1p. This is followed by the enzyme Taz1p transferring an acyl chain from a phospholipid (e.g. phosphatidylcholine) to reform cardiolipin.

Reactions:
1. Hydrogen Ion + Glycerone phosphate + NADPH => NADP + Glycerol 3-phosphate
2. (2E)-Hexadecenoyl-CoA + Glycerol 3-phosphate => Coenzyme A + 1-palmitoylglycerol 3-phosphate; enzyme: Glycerol-3-phosphate O-acyltransferase (GPT2, SCT1)
3. Palmityl-CoA + 1-palmitoylglycerol 3-phosphate => Coenzyme A + PA(10:0/16:0); enzyme: oleoyl-CoA: lysophosphatidate acyltransferase (LOA1, ALE1, TGL4, SLC1, TGL5)
4. Transport: PA(10:0/16:0) [Mitochondrial Outer Membrane] => PA(10:0/16:0) [Inner Membrane]; transporter: Ups1/Mdm35p heterodimer (UPS1, MDM35)
5. Transport: PA(10:0/16:0) [Endoplasmic Reticulum] => PA(10:0/16:0) [Mitochondrial Outer Membrane]; transporter: ERMES COMPLEX (MMM1, MDM12, MDM10, MDM34)
6. PA(10:0/16:0) + Cytidine triphosphate + Hydrogen Ion => CDP-DG(10:0/16:0) + Pyrophosphate; enzyme: Phosphatidate cytidylyltransferase (CDS1, TAM41); EC 2.7.7.41
7. CDP-DG(10:0/16:0) + Glycerol 3-phosphate => Cytidine monophosphate + PGP(16:0/16:0) + Hydrogen Ion; enzyme: CDP-diacylglycerol--glycerol-3-phosphate 3-phosphatidyltransferase (PGS1); EC 2.7.8.5
8. Water + PGP(16:0/16:0) => PG(16:0/16:0) + Phosphate; enzyme: Phosphatidylglycerophosphatase GEP4, mitochondrial (GEP4); EC 3.1.3.27
9. CDP-DG(18:0/28:1(9Z)) + PG(16:0/16:0) => Cytidine monophosphate + Hydrogen Ion + CL(10:0/16:0/18:0/28:1(9Z)); enzyme: Cardiolipin synthase (CMP-forming) (CRD1); EC 2.7.8.41
10. CL(10:0/16:0/18:0/28:1(9Z)) => CL(10:0/16:0/18:0/28:1(9Z)) (the change is not specified)
11. CL(10:0/16:0/18:0/28:1(9Z)) => 1-MLCL(0:0/10:0/16:0/18:0); enzyme: lipase Cldp1 (CENPK1137D_3078)
12. 1-MLCL(0:0/10:0/16:0/18:0) => 2-MLCL(10:0/16:0/18:0/0:0)
13. 2-MLCL(10:0/16:0/18:0/0:0) => 2-MLCL(10:0/16:0/18:0/0:0) (the change is not specified)
14. 2-MLCL(10:0/16:0/18:0/0:0) => CL(10:0/16:0/18:0/28:1(9Z)); enzyme: transacylase Taz1p (CENPK1137D_1833)

Proteins:
Glycerol-3-phosphate O-acyltransferase 2 (GPT2, P36148); Glycerol-3-phosphate O-acyltransferase 1 (SCT1, P32784); acyl-CoA:lyso-phospholipid acyltransferase (ALE1, Q08548); Probable 1-acyl-sn-glycerol-3-phosphate acyltransferase (SLC1, P33333); Lipase 4 (TGL4, P36165); Lysophosphatidic acid:oleoyl-CoA acyltransferase 1 (LOA1, Q06508); Lipase 5 (TGL5, Q12043); CDP-diacylglycerol--glycerol-3-phosphate 3-phosphatidyltransferase (PGS1, P25578); Phosphatidate cytidylyltransferase, mitochondrial (TAM41, P53230); Phosphatidylglycerophosphatase GEP4, mitochondrial (GEP4, P38812); Protein UPS1, mitochondrial (UPS1, Q05776); Mitochondrial distribution and morphology protein 34 (MDM34, P53083); Phosphatidate cytidylyltransferase (CDS1, P38221); Mitochondrial distribution and morphology protein 35 (MDM35, O60200); Maintenance of mitochondrial morphology protein 1 (MMM1, P41800); Mitochondrial distribution and morphology protein 10 (MDM10, P18409); Mitochondrial distribution and morphology protein 12 (MDM12, Q92328); Cardiolipin synthase (CMP-forming) (CRD1, Q07560); lipase Cldp1 (CENPK1137D_3078, N1P9W4); transacylase Taz1p (CENPK1137D_1833, N1NWI7)

Metabolites:
(2E)-Hexadecenoyl-CoA; 1-MLCL(0:0/10:0/16:0/18:0); 1-palmitoylglycerol 3-phosphate; 2-MLCL(10:0/16:0/18:0/0:0); CDP-DG(10:0/16:0); CDP-DG(18:0/28:1(9Z)); CL(10:0/16:0/18:0/28:1(9Z)); Coenzyme A; Cytidine monophosphate; Cytidine triphosphate; Glycerol 3-phosphate; Glycerone phosphate; Hydrogen Ion; NADP; NADPH; PA(10:0/16:0); PG(16:0/16:0); PGP(16:0/16:0); Palmityl-CoA; Phosphate; Pyrophosphate; Water

References:
PMID 8196651, PMID 7961476, PMID 15210723, PMID 7476212, PMID 8789261, PMID 9169874, PMID 11544256, PMID 8196765, PMID 24374639, PMID 7608137, PMID 1332308, PMID 8972579, PMID 8203164